Gut microbiome atlas model msp_0405: Pyrimidine metabolism
Organism: Ruminococcus sp. CAG:403 (metagenomic species pangenome msp_0405)
41 reactions.
The model file names no subsystems; reactions are grouped by the subsystem or pathway that their identifiers have in BiGG, VMH, KEGG or MetaCyc, so a group may be only a fragment of its pathway.

- H2O + CMP => Phosphate + H+ + Cytidine in the cytosol. Cytidine-5'-monophosphate phosphohydrolase (EC 3.1.3.5, 3.1.3.5), no gene assigned.
- ATP + Cytidine => ADP + CMP in the cytosol. ATP:cytidine 5'-phosphotransferase (EC 2.7.1.48), no gene assigned.
- UTP + Cytidine => UDP + CMP in the cytosol. UTP:cytidine 5'-phosphotransferase (EC 2.7.1.48), no gene assigned.
- GTP + Cytidine => GDP + CMP in the cytosol. GTP:cytidine 5'-phosphotransferase (EC 2.7.1.48), no gene assigned.
- ITP + Cytidine => CMP + IDP in the cytosol. ITP:cytidine 5'-phosphotransferase (EC 2.7.1.48), no gene assigned.
- H2O + H+ + Cytidine => NH3 + Uridine in the cytosol. Cytidine aminohydrolase (EC 3.5.4.5), no gene assigned.
- ATP + Uridine => ADP + UMP in the cytosol. ATP:uridine 5'-phosphotransferase (EC 2.7.1.48), no gene assigned.
- ATP + UMP <=> ADP + UDP in the cytosol. ATP:nucleoside-phosphate phosphotransferase (EC 2.7.4.4, 2.7.4.14, 2.7.4.22, 2.7.4.-), no gene assigned.
- H2O + UMP => Phosphate + H+ + Uridine in the cytosol. Uridine 5'-monophosphate phosphohydrolase (EC 3.1.3.5, 3.1.3.5), no gene assigned.
- UTP + Uridine => UDP + UMP in the cytosol. UTP:uridine 5'-phosphotransferase (EC 2.7.1.48), no gene assigned.
- H+ + Orotidylic acid <=> CO2 + UMP in the cytosol. Orotidine-5'-phosphate carboxy-lyase (EC 4.1.1.23), no gene assigned.
- GTP + Uridine => GDP + UMP in the cytosol. GTP:uridine 5'-phosphotransferase (EC 2.7.1.48), no gene assigned.
- ITP + Uridine => IDP + UMP in the cytosol. ITP:uridine 5'-phosphotransferase (EC 2.7.1.48), no gene assigned.
- Phosphate + H+ + Uridine <=> Uracil + Ribose 1-phosphate in the cytosol. Uridine:orthophosphate ribosyltransferase (EC 2.4.2.2, 2.4.2.3), no gene assigned.
- Uracil + PRPP => PPi + UMP in the cytosol. UMP:pyrophosphate phosphoribosyltransferase (EC 2.4.2.9), no gene assigned.
- Phosphate + H+ + Deoxyuridine <=> Uracil + deoxyribose-1-phosphate in the cytosol. deoxyuridine:orthophosphate 2-deoxy-D-ribosyltransferase (EC 2.4.2.1, 2.4.2.4, 2.4.2.23, 2.4.2.2), no gene assigned.
- dGTP + Uridine => UMP + dGDP in the cytosol. dGTP:uridine 5'-phosphotransferase (EC 2.7.1.48), no gene assigned.
- Uridine + dUTP => UMP + dUDP in the cytosol. dUTP:uridine 5'-phosphotransferase (EC 2.7.1.48), no gene assigned.
- ATP + dUMP <=> ADP + dUDP in the cytosol. ATP:dTMP phosphotransferase (EC 2.7.4.4, 2.7.4.9), no gene assigned.
- dGTP + Cytidine => CMP + dGDP in the cytosol. dGTP:cytidine 5'-phosphotransferase (EC 2.7.1.48), no gene assigned.
- dUTP + Cytidine => CMP + dUDP in the cytosol. dUTP:cytidine 5'-phosphotransferase (EC 2.7.1.48), no gene assigned.
- ATP + CMP <=> ADP + CDP in the cytosol. ATP:CMP phosphotransferase (EC 2.7.4.14), no gene assigned.
- H2O + 2 ATP + L-Glutamine + H2CO3 => 2 ADP + Phosphate + L-Glutamate + H+ + Carbamoylphosphate in the cytosol. Carbon-dioxide:L-glutamine amido-ligase (ADP-forming, (EC 6.3.5.5), no gene assigned.
- L-Aspartate + Carbamoylphosphate => Phosphate + 2 H+ + N-Carbamoyl-L-aspartate in the cytosol. Carbamoyl-phosphate:L-aspartate carbamoyltransferase (EC 2.1.3.2), no gene assigned.
- H2O + S-Dihydroorotate <=> H+ + N-Carbamoyl-L-aspartate in the cytosol. (S)-Dihydroorotate amidohydrolase (EC 3.5.2.3), no gene assigned.
- H2O + 2 H+ + 3-Ureidopropanoate => CO2 + NH3 + beta-Alanine in the cytosol. N-Carbamoyl-beta-alanine amidohydrolase (EC 3.5.1.6), no gene assigned.
- H2O + UppppU => UTP + UMP in the cytosol. P1,P4-Bis(5'-nucleosyl)-tetraphosphate nucleotidohydrolase (EC 3.6.1.17), no gene assigned.
- ATP + NH3 + UTP <=> ADP + Phosphate + CTP + 2 H+ in the cytosol. UTP:ammonia ligase(ADP-forming) (EC 6.3.4.2), no gene assigned.
- H2O + ATP + L-Glutamine + UTP => ADP + Phosphate + L-Glutamate + CTP + 2 H+ in the cytosol. UTP:ammonia ligase(ADP-forming) (EC 6.3.4.2), no gene assigned.
- UTP + trdrd => H2O + dUTP + trdox in the cytosol. Ribonucleotide reductase: UTP (EC 1.17.4.2), no gene assigned.
- H2O + dUTP => PPi + dUMP in the cytosol. dUTP nucleotidohydrolase (EC 3.6.1.19, 3.6.1.23), no gene assigned.
- H2O + dUMP => Phosphate + H+ + Deoxyuridine in the cytosol. 5'-nucleotidase (dUMP) (EC 3.1.3.5, 3.1.3.5), no gene assigned.
- ATP + Deoxyuridine => ADP + dUMP in the cytosol. ATP:deoxyuridine 5'-phosphotransferase (EC 2.7.1.21), no gene assigned.
- ATP + dTMP <=> ADP + dTDP in the cytosol. ATP:dTMP phosphotransferase (EC 2.7.4.12, 2.7.4.9), no gene assigned.
- H2O + H+ + Deoxycytidine => NH3 + Deoxyuridine in the cytosol. Deoxycytidine aminohydrolase (EC 3.5.4.14, 3.5.4.5), no gene assigned.
- H2O + 2 H+ + 3-Ureidoisobutyrate => CO2 + NH3 + 3-Aminoisobutanoate in the cytosol. 3-Ureidoisobutyrate amidohydrolase (EC 3.5.1.6), no gene assigned.
- NADP + trdrd => NADPH + H+ + trdox in the cytosol. TRDR (EC 1.6.4.5, 1.8.1.9), no gene assigned.
- UDP + trdrd => H2O + dUDP + trdox in the cytosol. 2'-Deoxyuridine 5'-diphosphate:oxidized-thioredoxin (EC 1.17.4.1), no gene assigned.
- O2 + S-Dihydroorotate => H2O2 + Orotate in the cytosol. (S)-Dihydroorotate:oxygen oxidoreductase (EC 1.3.3.1, 1.3.99.11), no gene assigned.
- NADH + H+ + Orotate => NAD + S-Dihydroorotate in the cytosol. (S)-Dihydroorotate:(acceptor) oxidoreductase (EC 1.3.1.14, 1.3.99.11, 1.3.3.2), no gene assigned.
- PRPP + Orotate => PPi + Orotidylic acid in the cytosol. Orotidine-5'-phosphate:pyrophosphate phosphoribosyltransferase (EC 2.4.2.10), no gene assigned.